One subsystem of AGORA2 Bifidobacterium breve JCM 7017, a genome-scale metabolic model of Bifidobacterium breve JCM 7017, version 2.01: 18 reactions and 2 genes.

- L-alanyl-L-aspartate + Water <-> L-alanine + L-aspartate in the cytosol. Hydrolysis of L-alanyl-L-aspartate (EC 3.4.11.23), encoded by B7017_RS07120 or B7017_RS02305. MetaNetX MNXR63966.
- L-alanyl-L-glutamine + Water <-> L-alanine + L-glutamine in the cytosol. Hydrolysis of L-alanyl-L-glutamine (EC 3.4.11.23), encoded by B7017_RS07120 or B7017_RS02305. MetaNetX MNXR63967.
- L-alanyl-L-glutamate + Water <-> L-alanine + L-glutamate in the cytosol. Hydrolysis of L-alanyl-L-glutamate (EC 3.4.11.23), encoded by B7017_RS07120 or B7017_RS02305. MetaNetX MNXR46338.
- L-alanylglycine + Water <-> L-alanine + Glycine in the cytosol. Hydrolysis of L-alanylglycine (EC 3.4.11.23), encoded by B7017_RS07120 or B7017_RS02305. MetaNetX MNXR63968.
- L-alanyl-L-histidine + Water <-> L-alanine + L-histidine in the cytosol. Hydrolysis of L-alanyl-L-histidine (EC 3.4.11.23), encoded by B7017_RS07120 or B7017_RS02305. MetaNetX MNXR63969.
- L-alanyl-L-leucine + Water <-> L-alanine + L-leucine in the cytosol. Hydrolysis of L-alanyl-L-leucine (EC 3.4.11.23), encoded by B7017_RS07120 or B7017_RS02305. MetaNetX MNXR14387.
- L-alanyl-L-threonine + Water <-> L-alanine + L-threonine in the cytosol. Hydrolysis of L-alanyl-L-threonine (EC 3.4.11.23), encoded by B7017_RS07120 or B7017_RS02305. MetaNetX MNXR80879.
- Water + L-methionyl-L-alanine <-> L-alanine + L-methionine in the cytosol. Hydrolysis of L-methionyl-L-alanine (EC 3.4.11.23), encoded by B7017_RS07120 or B7017_RS02305. MetaNetX MNXR80876.
- Glycyl-L-methionine + Water <-> Glycine + L-methionine in the cytosol. Hydrolysis of Glycyl-L-methionine (EC 3.4.11.23), encoded by B7017_RS07120 or B7017_RS02305. MetaNetX MNXR63965.
- Glycyl-L-asparagine + Water <-> L-asparagine + Glycine in the cytosol. Hydrolysis of Glycyl-L-asparagine (EC 3.4.11.23), encoded by B7017_RS07120 or B7017_RS02305. MetaNetX MNXR63971.
- Glycyl-L-aspartate + Water <-> L-aspartate + Glycine in the cytosol. Hydrolysis of Glycyl-L-aspartate (EC 3.4.11.23), encoded by B7017_RS07120 or B7017_RS02305. MetaNetX MNXR63975.
- Glycyl-L-glutamine + Water <-> L-glutamine + Glycine in the cytosol. Hydrolysis of Glycyl-L-glutamine (EC 3.4.11.23), encoded by B7017_RS07120 or B7017_RS02305. MetaNetX MNXR63972.
- Glycyl-L-glutamate + Water <-> L-glutamate + Glycine in the cytosol. Hydrolysis of Glycyl-L-glutamate (EC 3.4.11.23), encoded by B7017_RS07120 or B7017_RS02305. MetaNetX MNXR63973.
- Glycylleucine + Water <-> Glycine + L-leucine in the cytosol. Hydrolysis of Glycylleucine (EC 3.4.11.2), encoded by B7017_RS07120 or B7017_RS02305. MetaNetX MNXR100349.
- Glycylphenylalanine + Water <-> Glycine + L-phenylalanine in the cytosol. Hydrolysis of Glycylphenylalanine (EC 3.4.11.2), encoded by B7017_RS07120 or B7017_RS02305. MetaNetX MNXR100357.
- Glycylproline + Water <-> Glycine + L-proline in the cytosol. Hydrolysis of Prolylglycine (EC 3.4.13.18), encoded by B7017_RS07120 or B7017_RS02305. MetaNetX MNXR100360.
- Glycyl-L-tyrosine + Water <-> Glycine + L-tyrosine in the cytosol. Hydrolysis of Glycyl-L-tyrosine (EC 3.4.11.23), encoded by B7017_RS07120 or B7017_RS02305. MetaNetX MNXR29607.
- Gly-Cys + Water -> L-cysteine + Glycine in the cytosol. Gly-Cys aminopeptidase, encoded by B7017_RS07120 or B7017_RS02305. MetaNetX MNXR29604.

Genes: B7017_RS07120, B7017_RS02305

Subsystem: Peptide metabolism